One subsystem of ecModel (Yeast-Species-GEMs, ec_yHMPu5000034710_Kluyveromyces_dobzhanskii_GEM), a genome-scale metabolic model of an organism that the file does not name: 907 reactions and 36 genes (part 4 of 8).

reaction | equation | compartment | EC | gene rule | PMID
TAG lipase (1-16:1, 2-18:1, 3-16:0), lipid particle (No2) | 0.00015579 prot_A0A0A8KYY9 [cytoplasm] + pmet_r_3284 [lipid particle] → H+ [lipid particle] + palmitate [lipid particle] + diglyceride (1-16:1, 2-18:1) [lipid particle] | several | - | A0A0A8KYY9_9SACH | -
TAG lipase (1-16:1, 2-18:1, 3-16:0), lipid particle (No3) | 0.00015579 prot_A0A0A8KZ20 [cytoplasm] + pmet_r_3284 [lipid particle] → H+ [lipid particle] + palmitate [lipid particle] + diglyceride (1-16:1, 2-18:1) [lipid particle] | several | - | A0A0A8KZ20_9SACH | -
TAG lipase (1-16:1, 2-18:1, 3-16:1), lipid particle (arm) | triglyceride (1-16:1, 2-18:1, 3-16:1) + H2O → pmet_r_3285 | lipid particle | - | A0A0A8LAC7_9SACH or A0A0A8KYY9_9SACH or A0A0A8KZ20_9SACH | -
TAG lipase (1-16:1, 2-18:1, 3-16:1), lipid particle (No1) | 0.00015579 prot_A0A0A8LAC7 [cytoplasm] + pmet_r_3285 [lipid particle] → H+ [lipid particle] + palmitoleate [lipid particle] + diglyceride (1-16:1, 2-18:1) [lipid particle] | several | - | A0A0A8LAC7_9SACH | -
TAG lipase (1-16:1, 2-18:1, 3-16:1), lipid particle (No2) | 0.00015579 prot_A0A0A8KYY9 [cytoplasm] + pmet_r_3285 [lipid particle] → H+ [lipid particle] + palmitoleate [lipid particle] + diglyceride (1-16:1, 2-18:1) [lipid particle] | several | - | A0A0A8KYY9_9SACH | -
TAG lipase (1-16:1, 2-18:1, 3-16:1), lipid particle (No3) | 0.00015579 prot_A0A0A8KZ20 [cytoplasm] + pmet_r_3285 [lipid particle] → H+ [lipid particle] + palmitoleate [lipid particle] + diglyceride (1-16:1, 2-18:1) [lipid particle] | several | - | A0A0A8KZ20_9SACH | -
TAG lipase (1-16:1, 2-18:1, 3-18:0), lipid particle (arm) | triglyceride (1-16:1, 2-18:1, 3-18:0) + H2O → pmet_r_3286 | lipid particle | - | A0A0A8LAC7_9SACH or A0A0A8KYY9_9SACH or A0A0A8KZ20_9SACH | -
TAG lipase (1-16:1, 2-18:1, 3-18:0), lipid particle (No1) | 0.00015579 prot_A0A0A8LAC7 [cytoplasm] + pmet_r_3286 [lipid particle] → H+ [lipid particle] + stearate [lipid particle] + diglyceride (1-16:1, 2-18:1) [lipid particle] | several | - | A0A0A8LAC7_9SACH | -
TAG lipase (1-16:1, 2-18:1, 3-18:0), lipid particle (No2) | 0.00015579 prot_A0A0A8KYY9 [cytoplasm] + pmet_r_3286 [lipid particle] → H+ [lipid particle] + stearate [lipid particle] + diglyceride (1-16:1, 2-18:1) [lipid particle] | several | - | A0A0A8KYY9_9SACH | -
TAG lipase (1-16:1, 2-18:1, 3-18:0), lipid particle (No3) | 0.00015579 prot_A0A0A8KZ20 [cytoplasm] + pmet_r_3286 [lipid particle] → H+ [lipid particle] + stearate [lipid particle] + diglyceride (1-16:1, 2-18:1) [lipid particle] | several | - | A0A0A8KZ20_9SACH | -
TAG lipase (1-16:1, 2-18:1, 3-18:1), lipid particle (arm) | triglyceride (1-16:1, 2-18:1, 3-18:1) + H2O → pmet_r_3287 | lipid particle | - | A0A0A8LAC7_9SACH or A0A0A8KYY9_9SACH or A0A0A8KZ20_9SACH | -
TAG lipase (1-16:1, 2-18:1, 3-18:1), lipid particle (No1) | 0.00015579 prot_A0A0A8LAC7 [cytoplasm] + pmet_r_3287 [lipid particle] → H+ [lipid particle] + oleate [lipid particle] + diglyceride (1-16:1, 2-18:1) [lipid particle] | several | - | A0A0A8LAC7_9SACH | -
TAG lipase (1-16:1, 2-18:1, 3-18:1), lipid particle (No2) | 0.00015579 prot_A0A0A8KYY9 [cytoplasm] + pmet_r_3287 [lipid particle] → H+ [lipid particle] + oleate [lipid particle] + diglyceride (1-16:1, 2-18:1) [lipid particle] | several | - | A0A0A8KYY9_9SACH | -
TAG lipase (1-16:1, 2-18:1, 3-18:1), lipid particle (No3) | 0.00015579 prot_A0A0A8KZ20 [cytoplasm] + pmet_r_3287 [lipid particle] → H+ [lipid particle] + oleate [lipid particle] + diglyceride (1-16:1, 2-18:1) [lipid particle] | several | - | A0A0A8KZ20_9SACH | -
TAG lipase (1-18:0, 2-18:1, 3-16:0), lipid particle (arm) | triglyceride (1-18:0, 2-18:1, 3-16:0) + H2O → pmet_r_3288 | lipid particle | - | A0A0A8LAC7_9SACH or A0A0A8KYY9_9SACH or A0A0A8KZ20_9SACH | -
TAG lipase (1-18:0, 2-18:1, 3-16:0), lipid particle (No1) | 0.00015579 prot_A0A0A8LAC7 [cytoplasm] + pmet_r_3288 [lipid particle] → H+ [lipid particle] + palmitate [lipid particle] + diglyceride (1-18:0, 2-18:1) [lipid particle] | several | - | A0A0A8LAC7_9SACH | -
TAG lipase (1-18:0, 2-18:1, 3-16:0), lipid particle (No2) | 0.00015579 prot_A0A0A8KYY9 [cytoplasm] + pmet_r_3288 [lipid particle] → H+ [lipid particle] + palmitate [lipid particle] + diglyceride (1-18:0, 2-18:1) [lipid particle] | several | - | A0A0A8KYY9_9SACH | -
TAG lipase (1-18:0, 2-18:1, 3-16:0), lipid particle (No3) | 0.00015579 prot_A0A0A8KZ20 [cytoplasm] + pmet_r_3288 [lipid particle] → H+ [lipid particle] + palmitate [lipid particle] + diglyceride (1-18:0, 2-18:1) [lipid particle] | several | - | A0A0A8KZ20_9SACH | -
TAG lipase (1-18:0, 2-18:1, 3-16:1), lipid particle (arm) | triglyceride (1-18:0, 2-18:1, 3-16:1) + H2O → pmet_r_3289 | lipid particle | - | A0A0A8LAC7_9SACH or A0A0A8KYY9_9SACH or A0A0A8KZ20_9SACH | -
TAG lipase (1-18:0, 2-18:1, 3-16:1), lipid particle (No1) | 0.00015579 prot_A0A0A8LAC7 [cytoplasm] + pmet_r_3289 [lipid particle] → H+ [lipid particle] + palmitoleate [lipid particle] + diglyceride (1-18:0, 2-18:1) [lipid particle] | several | - | A0A0A8LAC7_9SACH | -
TAG lipase (1-18:0, 2-18:1, 3-16:1), lipid particle (No2) | 0.00015579 prot_A0A0A8KYY9 [cytoplasm] + pmet_r_3289 [lipid particle] → H+ [lipid particle] + palmitoleate [lipid particle] + diglyceride (1-18:0, 2-18:1) [lipid particle] | several | - | A0A0A8KYY9_9SACH | -
TAG lipase (1-18:0, 2-18:1, 3-16:1), lipid particle (No3) | 0.00015579 prot_A0A0A8KZ20 [cytoplasm] + pmet_r_3289 [lipid particle] → H+ [lipid particle] + palmitoleate [lipid particle] + diglyceride (1-18:0, 2-18:1) [lipid particle] | several | - | A0A0A8KZ20_9SACH | -
TAG lipase (1-18:0, 2-18:1, 3-18:0), lipid particle (arm) | triglyceride (1-18:0, 2-18:1, 3-18:0) + H2O → pmet_r_3290 | lipid particle | - | A0A0A8LAC7_9SACH or A0A0A8KYY9_9SACH or A0A0A8KZ20_9SACH | -
TAG lipase (1-18:0, 2-18:1, 3-18:0), lipid particle (No1) | 0.00015579 prot_A0A0A8LAC7 [cytoplasm] + pmet_r_3290 [lipid particle] → H+ [lipid particle] + stearate [lipid particle] + diglyceride (1-18:0, 2-18:1) [lipid particle] | several | - | A0A0A8LAC7_9SACH | -
TAG lipase (1-18:0, 2-18:1, 3-18:0), lipid particle (No2) | 0.00015579 prot_A0A0A8KYY9 [cytoplasm] + pmet_r_3290 [lipid particle] → H+ [lipid particle] + stearate [lipid particle] + diglyceride (1-18:0, 2-18:1) [lipid particle] | several | - | A0A0A8KYY9_9SACH | -
TAG lipase (1-18:0, 2-18:1, 3-18:0), lipid particle (No3) | 0.00015579 prot_A0A0A8KZ20 [cytoplasm] + pmet_r_3290 [lipid particle] → H+ [lipid particle] + stearate [lipid particle] + diglyceride (1-18:0, 2-18:1) [lipid particle] | several | - | A0A0A8KZ20_9SACH | -
TAG lipase (1-18:0, 2-18:1, 3-18:1), lipid particle (arm) | triglyceride (1-18:0, 2-18:1, 3-18:1) + H2O → pmet_r_3291 | lipid particle | - | A0A0A8LAC7_9SACH or A0A0A8KYY9_9SACH or A0A0A8KZ20_9SACH | -
TAG lipase (1-18:0, 2-18:1, 3-18:1), lipid particle (No1) | 0.00015579 prot_A0A0A8LAC7 [cytoplasm] + pmet_r_3291 [lipid particle] → H+ [lipid particle] + oleate [lipid particle] + diglyceride (1-18:0, 2-18:1) [lipid particle] | several | - | A0A0A8LAC7_9SACH | -
TAG lipase (1-18:0, 2-18:1, 3-18:1), lipid particle (No2) | 0.00015579 prot_A0A0A8KYY9 [cytoplasm] + pmet_r_3291 [lipid particle] → H+ [lipid particle] + oleate [lipid particle] + diglyceride (1-18:0, 2-18:1) [lipid particle] | several | - | A0A0A8KYY9_9SACH | -
TAG lipase (1-18:0, 2-18:1, 3-18:1), lipid particle (No3) | 0.00015579 prot_A0A0A8KZ20 [cytoplasm] + pmet_r_3291 [lipid particle] → H+ [lipid particle] + oleate [lipid particle] + diglyceride (1-18:0, 2-18:1) [lipid particle] | several | - | A0A0A8KZ20_9SACH | -
TAG lipase (1-18:1, 2-18:1, 3-16:0), lipid particle (arm) | triglyceride (1-18:1, 2-18:1, 3-16:0) + H2O → pmet_r_3292 | lipid particle | - | A0A0A8LAC7_9SACH or A0A0A8KYY9_9SACH or A0A0A8KZ20_9SACH | -
TAG lipase (1-18:1, 2-18:1, 3-16:0), lipid particle (No1) | 0.00015579 prot_A0A0A8LAC7 [cytoplasm] + pmet_r_3292 [lipid particle] → H+ [lipid particle] + palmitate [lipid particle] + diglyceride (1-18:1, 2-18:1) [lipid particle] | several | - | A0A0A8LAC7_9SACH | -
TAG lipase (1-18:1, 2-18:1, 3-16:0), lipid particle (No2) | 0.00015579 prot_A0A0A8KYY9 [cytoplasm] + pmet_r_3292 [lipid particle] → H+ [lipid particle] + palmitate [lipid particle] + diglyceride (1-18:1, 2-18:1) [lipid particle] | several | - | A0A0A8KYY9_9SACH | -
TAG lipase (1-18:1, 2-18:1, 3-16:0), lipid particle (No3) | 0.00015579 prot_A0A0A8KZ20 [cytoplasm] + pmet_r_3292 [lipid particle] → H+ [lipid particle] + palmitate [lipid particle] + diglyceride (1-18:1, 2-18:1) [lipid particle] | several | - | A0A0A8KZ20_9SACH | -
TAG lipase (1-18:1, 2-18:1, 3-16:1), lipid particle (arm) | triglyceride (1-18:1, 2-18:1, 3-16:1) + H2O → pmet_r_3293 | lipid particle | - | A0A0A8LAC7_9SACH or A0A0A8KYY9_9SACH or A0A0A8KZ20_9SACH | -
TAG lipase (1-18:1, 2-18:1, 3-16:1), lipid particle (No1) | 0.00015579 prot_A0A0A8LAC7 [cytoplasm] + pmet_r_3293 [lipid particle] → H+ [lipid particle] + palmitoleate [lipid particle] + diglyceride (1-18:1, 2-18:1) [lipid particle] | several | - | A0A0A8LAC7_9SACH | -
TAG lipase (1-18:1, 2-18:1, 3-16:1), lipid particle (No2) | 0.00015579 prot_A0A0A8KYY9 [cytoplasm] + pmet_r_3293 [lipid particle] → H+ [lipid particle] + palmitoleate [lipid particle] + diglyceride (1-18:1, 2-18:1) [lipid particle] | several | - | A0A0A8KYY9_9SACH | -
TAG lipase (1-18:1, 2-18:1, 3-16:1), lipid particle (No3) | 0.00015579 prot_A0A0A8KZ20 [cytoplasm] + pmet_r_3293 [lipid particle] → H+ [lipid particle] + palmitoleate [lipid particle] + diglyceride (1-18:1, 2-18:1) [lipid particle] | several | - | A0A0A8KZ20_9SACH | -
TAG lipase (1-18:1, 2-18:1, 3-18:0), lipid particle (arm) | triglyceride (1-18:1, 2-18:1, 3-18:0) + H2O → pmet_r_3294 | lipid particle | - | A0A0A8LAC7_9SACH or A0A0A8KYY9_9SACH or A0A0A8KZ20_9SACH | -
TAG lipase (1-18:1, 2-18:1, 3-18:0), lipid particle (No1) | 0.00015579 prot_A0A0A8LAC7 [cytoplasm] + pmet_r_3294 [lipid particle] → H+ [lipid particle] + stearate [lipid particle] + diglyceride (1-18:1, 2-18:1) [lipid particle] | several | - | A0A0A8LAC7_9SACH | -
TAG lipase (1-18:1, 2-18:1, 3-18:0), lipid particle (No2) | 0.00015579 prot_A0A0A8KYY9 [cytoplasm] + pmet_r_3294 [lipid particle] → H+ [lipid particle] + stearate [lipid particle] + diglyceride (1-18:1, 2-18:1) [lipid particle] | several | - | A0A0A8KYY9_9SACH | -
TAG lipase (1-18:1, 2-18:1, 3-18:0), lipid particle (No3) | 0.00015579 prot_A0A0A8KZ20 [cytoplasm] + pmet_r_3294 [lipid particle] → H+ [lipid particle] + stearate [lipid particle] + diglyceride (1-18:1, 2-18:1) [lipid particle] | several | - | A0A0A8KZ20_9SACH | -
TAG lipase (1-18:1, 2-18:1, 3-18:1), lipid particle (arm) | triglyceride (1-18:1, 2-18:1, 3-18:1) + H2O → pmet_r_3295 | lipid particle | - | A0A0A8LAC7_9SACH or A0A0A8KYY9_9SACH or A0A0A8KZ20_9SACH | -
TAG lipase (1-18:1, 2-18:1, 3-18:1), lipid particle (No1) | 0.00015579 prot_A0A0A8LAC7 [cytoplasm] + pmet_r_3295 [lipid particle] → H+ [lipid particle] + oleate [lipid particle] + diglyceride (1-18:1, 2-18:1) [lipid particle] | several | - | A0A0A8LAC7_9SACH | -
TAG lipase (1-18:1, 2-18:1, 3-18:1), lipid particle (No2) | 0.00015579 prot_A0A0A8KYY9 [cytoplasm] + pmet_r_3295 [lipid particle] → H+ [lipid particle] + oleate [lipid particle] + diglyceride (1-18:1, 2-18:1) [lipid particle] | several | - | A0A0A8KYY9_9SACH | -
TAG lipase (1-18:1, 2-18:1, 3-18:1), lipid particle (No3) | 0.00015579 prot_A0A0A8KZ20 [cytoplasm] + pmet_r_3295 [lipid particle] → H+ [lipid particle] + oleate [lipid particle] + diglyceride (1-18:1, 2-18:1) [lipid particle] | several | - | A0A0A8KZ20_9SACH | -
PC phospholipase A2 (1-16:0, 2-16:1), lipid particle (No1) | H2O [lipid particle] + phosphatidylcholine (1-16:0, 2-16:1) [lipid particle] + 0.00015579 prot_A0A0A8KYY9 [cytoplasm] → H+ [lipid particle] + palmitoleate [lipid particle] + 1-acylglycerophosphocholine (16:0) [lipid particle] | several | - | A0A0A8KYY9_9SACH | -
PC phospholipase A2 (1-16:1, 2-16:1), lipid particle (No1) | H2O [lipid particle] + phosphatidylcholine (1-16:1, 2-16:1) [lipid particle] + 0.00015579 prot_A0A0A8KYY9 [cytoplasm] → H+ [lipid particle] + palmitoleate [lipid particle] + 1-acylglycerophosphocholine (16:1) [lipid particle] | several | - | A0A0A8KYY9_9SACH | -
PC phospholipase A2 (1-18:0, 2-16:1), lipid particle (No1) | H2O [lipid particle] + phosphatidylcholine (1-18:0, 2-16:1) [lipid particle] + 0.00015579 prot_A0A0A8KYY9 [cytoplasm] → H+ [lipid particle] + palmitoleate [lipid particle] + 1-acylglycerophosphocholine (18:0) [lipid particle] | several | - | A0A0A8KYY9_9SACH | -
PC phospholipase A2 (1-18:1, 2-16:1), lipid particle (No1) | H2O [lipid particle] + phosphatidylcholine (1-18:1, 2-16:1) [lipid particle] + 0.00015579 prot_A0A0A8KYY9 [cytoplasm] → H+ [lipid particle] + palmitoleate [lipid particle] + 1-acylglycerophosphocholine (18:1) [lipid particle] | several | - | A0A0A8KYY9_9SACH | -
PC phospholipase A2 (1-16:0, 2-18:1), lipid particle (No1) | H2O [lipid particle] + phosphatidylcholine (1-16:0, 2-18:1) [lipid particle] + 0.00015579 prot_A0A0A8KYY9 [cytoplasm] → H+ [lipid particle] + oleate [lipid particle] + 1-acylglycerophosphocholine (16:0) [lipid particle] | several | - | A0A0A8KYY9_9SACH | -
PC phospholipase A2 (1-16:1, 2-18:1), lipid particle (No1) | H2O [lipid particle] + phosphatidylcholine (1-16:1, 2-18:1) [lipid particle] + 0.00015579 prot_A0A0A8KYY9 [cytoplasm] → H+ [lipid particle] + oleate [lipid particle] + 1-acylglycerophosphocholine (16:1) [lipid particle] | several | - | A0A0A8KYY9_9SACH | -
PC phospholipase A2 (1-18:0, 2-18:1), lipid particle (No1) | H2O [lipid particle] + phosphatidylcholine (1-18:0, 2-18:1) [lipid particle] + 0.00015579 prot_A0A0A8KYY9 [cytoplasm] → H+ [lipid particle] + oleate [lipid particle] + 1-acylglycerophosphocholine (18:0) [lipid particle] | several | - | A0A0A8KYY9_9SACH | -
PC phospholipase A2 (1-18:1, 2-18:1), lipid particle (No1) | H2O [lipid particle] + phosphatidylcholine (1-18:1, 2-18:1) [lipid particle] + 0.00015579 prot_A0A0A8KYY9 [cytoplasm] → H+ [lipid particle] + oleate [lipid particle] + 1-acylglycerophosphocholine (18:1) [lipid particle] | several | - | A0A0A8KYY9_9SACH | -
PE phospholipase A2 (1-16:0, 2-16:1), lipid particle (No1) | H2O [lipid particle] + phosphatidylethanolamine (1-16:0, 2-16:1) [lipid particle] + 0.00015579 prot_A0A0A8KYY9 [cytoplasm] → H+ [lipid particle] + palmitoleate [lipid particle] + 1-acylglycerophosphoethanolamine (16:0) [lipid particle] | several | - | A0A0A8KYY9_9SACH | -
PE phospholipase A2 (1-16:1, 2-16:1), lipid particle (No1) | H2O [lipid particle] + phosphatidylethanolamine (1-16:1, 2-16:1) [lipid particle] + 0.00015579 prot_A0A0A8KYY9 [cytoplasm] → H+ [lipid particle] + palmitoleate [lipid particle] + 1-acylglycerophosphoethanolamine (16:1) [lipid particle] | several | - | A0A0A8KYY9_9SACH | -
PE phospholipase A2 (1-18:0, 2-16:1), lipid particle (No1) | H2O [lipid particle] + phosphatidylethanolamine (1-18:0, 2-16:1) [lipid particle] + 0.00015579 prot_A0A0A8KYY9 [cytoplasm] → H+ [lipid particle] + palmitoleate [lipid particle] + 1-acylglycerophosphoethanolamine (18:0) [lipid particle] | several | - | A0A0A8KYY9_9SACH | -
PE phospholipase A2 (1-18:1, 2-16:1), lipid particle (No1) | H2O [lipid particle] + phosphatidylethanolamine (1-18:1, 2-16:1) [lipid particle] + 0.00015579 prot_A0A0A8KYY9 [cytoplasm] → H+ [lipid particle] + palmitoleate [lipid particle] + 1-acylglycerophosphoethanolamine (18:1) [lipid particle] | several | - | A0A0A8KYY9_9SACH | -
PE phospholipase A2 (1-16:0, 2-18:1), lipid particle (No1) | H2O [lipid particle] + phosphatidylethanolamine (1-16:0, 2-18:1) [lipid particle] + 0.00015579 prot_A0A0A8KYY9 [cytoplasm] → H+ [lipid particle] + oleate [lipid particle] + 1-acylglycerophosphoethanolamine (16:0) [lipid particle] | several | - | A0A0A8KYY9_9SACH | -
PE phospholipase A2 (1-16:1, 2-18:1), lipid particle (No1) | H2O [lipid particle] + phosphatidylethanolamine (1-16:1, 2-18:1) [lipid particle] + 0.00015579 prot_A0A0A8KYY9 [cytoplasm] → H+ [lipid particle] + oleate [lipid particle] + 1-acylglycerophosphoethanolamine (16:1) [lipid particle] | several | - | A0A0A8KYY9_9SACH | -
PE phospholipase A2 (1-18:0, 2-18:1), lipid particle (No1) | H2O [lipid particle] + phosphatidylethanolamine (1-18:0, 2-18:1) [lipid particle] + 0.00015579 prot_A0A0A8KYY9 [cytoplasm] → H+ [lipid particle] + oleate [lipid particle] + 1-acylglycerophosphoethanolamine (18:0) [lipid particle] | several | - | A0A0A8KYY9_9SACH | -
PE phospholipase A2 (1-18:1, 2-18:1), lipid particle (No1) | H2O [lipid particle] + phosphatidylethanolamine (1-18:1, 2-18:1) [lipid particle] + 0.00015579 prot_A0A0A8KYY9 [cytoplasm] → H+ [lipid particle] + oleate [lipid particle] + 1-acylglycerophosphoethanolamine (18:1) [lipid particle] | several | - | A0A0A8KYY9_9SACH | -
PGP phosphatase (1-16:0, 2-16:1), mitochondrial membrane | 3-(3-sn-phosphatidyl)-sn-glycerol 1-phosphate (1-16:0, 2-16:1) + H2O → phosphatidylglycerol (1-16:0, 2-16:1) + phosphate | mitochondrial membrane | 3.1.3.27 | A0A0A8L9H3_9SACH | -
CL synthase (1-16:0, 2-16:1, 3-16:0, 4-16:1), mitochondrial membrane | CDP-diacylglycerol (1-16:0, 2-16:1) + phosphatidylglycerol (1-16:0, 2-16:1) → H+ + CMP + cardiolipin (1-16:0, 2-16:1, 3-16:0, 4-16:1) | mitochondrial membrane | 2.7.8.41 | A0A0A8LBJ9_9SACH | -
CL (1-16:0, 2-16:1, 3-16:0, 4-16:1) phospholipase (1-position), mitochondrial membrane | H2O + cardiolipin (1-16:0, 2-16:1, 3-16:0, 4-16:1) → H+ + monolysocardiolipin (2-16:1, 3-16:0, 4-16:1) + palmitate | mitochondrial membrane | 3.5.1.- | A0A0A8LCN2_9SACH | -
MLCL (2-16:1, 3-16:0, 4-16:1):PC (1-16:0, 2-16:1) acyltransferase, mitochondrial membrane | monolysocardiolipin (2-16:1, 3-16:0, 4-16:1) + phosphatidylcholine (1-16:0, 2-16:1) → cardiolipin (1-16:1, 2-16:1, 3-16:0, 4-16:1) + 1-acylglycerophosphocholine (16:0) | mitochondrial membrane | 2.3.1.23 | A0A0A8L2M8_9SACH | -
CL (1-16:1, 2-16:1, 3-16:0, 4-16:1) phospholipase (3-position), mitochondrial membrane | H2O + cardiolipin (1-16:1, 2-16:1, 3-16:0, 4-16:1) → H+ + palmitate + monolysocardiolipin (1-16:1, 2-16:1, 4-16:1) | mitochondrial membrane | 3.5.1.- | A0A0A8LCN2_9SACH | -
MLCL (1-16:1, 2-16:1, 4-16:1):PC (1-16:0, 2-16:1) acyltransferase, mitochondrial membrane | monolysocardiolipin (1-16:1, 2-16:1, 4-16:1) + phosphatidylcholine (1-16:0, 2-16:1) → cardiolipin (1-16:1, 2-16:1, 3-16:1, 4-16:1) + 1-acylglycerophosphocholine (16:0) | mitochondrial membrane | 2.3.1.23 | A0A0A8L2M8_9SACH | -
MLCL (2-16:1, 3-16:1, 4-16:1):PC (1-16:0, 2-16:1) acyltransferase, mitochondrial membrane (reversible) | cardiolipin (1-16:1, 2-16:1, 3-16:1, 4-16:1) + 1-acylglycerophosphocholine (16:0) → monolysocardiolipin (2-16:1, 3-16:1, 4-16:1) + phosphatidylcholine (1-16:0, 2-16:1) | mitochondrial membrane | 2.3.1.23 | A0A0A8L2M8_9SACH | -
MLCL (2-16:1, 3-16:1, 4-16:1):PC (1-16:0, 2-16:1) acyltransferase, mitochondrial membrane | monolysocardiolipin (2-16:1, 3-16:1, 4-16:1) + phosphatidylcholine (1-16:0, 2-16:1) → cardiolipin (1-16:1, 2-16:1, 3-16:1, 4-16:1) + 1-acylglycerophosphocholine (16:0) | mitochondrial membrane | 2.3.1.23 | A0A0A8L2M8_9SACH | -
MLCL (2-16:1, 3-16:1, 4-16:1):PC (1-16:1, 2-16:1) acyltransferase, mitochondrial membrane (reversible) | cardiolipin (1-16:1, 2-16:1, 3-16:1, 4-16:1) + 1-acylglycerophosphocholine (16:1) → monolysocardiolipin (2-16:1, 3-16:1, 4-16:1) + phosphatidylcholine (1-16:1, 2-16:1) | mitochondrial membrane | 2.3.1.23 | A0A0A8L2M8_9SACH | -
MLCL (2-16:1, 3-16:1, 4-16:1):PC (1-16:1, 2-16:1) acyltransferase, mitochondrial membrane | monolysocardiolipin (2-16:1, 3-16:1, 4-16:1) + phosphatidylcholine (1-16:1, 2-16:1) → cardiolipin (1-16:1, 2-16:1, 3-16:1, 4-16:1) + 1-acylglycerophosphocholine (16:1) | mitochondrial membrane | 2.3.1.23 | A0A0A8L2M8_9SACH | -
MLCL (2-16:1, 3-16:1, 4-16:1):PC (1-18:0, 2-16:1) acyltransferase, mitochondrial membrane (reversible) | cardiolipin (1-16:1, 2-16:1, 3-16:1, 4-16:1) + 1-acylglycerophosphocholine (18:0) → monolysocardiolipin (2-16:1, 3-16:1, 4-16:1) + phosphatidylcholine (1-18:0, 2-16:1) | mitochondrial membrane | 2.3.1.23 | A0A0A8L2M8_9SACH | -
MLCL (2-16:1, 3-16:1, 4-16:1):PC (1-18:0, 2-16:1) acyltransferase, mitochondrial membrane | monolysocardiolipin (2-16:1, 3-16:1, 4-16:1) + phosphatidylcholine (1-18:0, 2-16:1) → cardiolipin (1-16:1, 2-16:1, 3-16:1, 4-16:1) + 1-acylglycerophosphocholine (18:0) | mitochondrial membrane | 2.3.1.23 | A0A0A8L2M8_9SACH | -
MLCL (2-16:1, 3-16:1, 4-16:1):PC (1-18:1, 2-16:1) acyltransferase, mitochondrial membrane (reversible) | cardiolipin (1-16:1, 2-16:1, 3-16:1, 4-16:1) + 1-acylglycerophosphocholine (18:1) → monolysocardiolipin (2-16:1, 3-16:1, 4-16:1) + phosphatidylcholine (1-18:1, 2-16:1) | mitochondrial membrane | 2.3.1.23 | A0A0A8L2M8_9SACH | -
MLCL (2-16:1, 3-16:1, 4-16:1):PC (1-18:1, 2-16:1) acyltransferase, mitochondrial membrane | monolysocardiolipin (2-16:1, 3-16:1, 4-16:1) + phosphatidylcholine (1-18:1, 2-16:1) → cardiolipin (1-16:1, 2-16:1, 3-16:1, 4-16:1) + 1-acylglycerophosphocholine (18:1) | mitochondrial membrane | 2.3.1.23 | A0A0A8L2M8_9SACH | -
MLCL (1-16:1, 2-16:1, 4-16:1):PC (1-16:0, 2-16:1) acyltransferase, mitochondrial membrane (reversible) | cardiolipin (1-16:1, 2-16:1, 3-16:1, 4-16:1) + 1-acylglycerophosphocholine (16:0) → monolysocardiolipin (1-16:1, 2-16:1, 4-16:1) + phosphatidylcholine (1-16:0, 2-16:1) | mitochondrial membrane | 2.3.1.23 | A0A0A8L2M8_9SACH | -
MLCL (1-16:1, 2-16:1, 4-16:1):PC (1-16:1, 2-16:1) acyltransferase, mitochondrial membrane | monolysocardiolipin (1-16:1, 2-16:1, 4-16:1) + phosphatidylcholine (1-16:1, 2-16:1) → cardiolipin (1-16:1, 2-16:1, 3-16:1, 4-16:1) + 1-acylglycerophosphocholine (16:1) | mitochondrial membrane | 2.3.1.23 | A0A0A8L2M8_9SACH | -
MLCL (1-16:1, 2-16:1, 4-16:1):PC (1-16:1, 2-16:1) acyltransferase, mitochondrial membrane (reversible) | cardiolipin (1-16:1, 2-16:1, 3-16:1, 4-16:1) + 1-acylglycerophosphocholine (16:1) → monolysocardiolipin (1-16:1, 2-16:1, 4-16:1) + phosphatidylcholine (1-16:1, 2-16:1) | mitochondrial membrane | 2.3.1.23 | A0A0A8L2M8_9SACH | -
MLCL (1-16:1, 2-16:1, 4-16:1):PC (1-18:0, 2-16:1) acyltransferase, mitochondrial membrane | monolysocardiolipin (1-16:1, 2-16:1, 4-16:1) + phosphatidylcholine (1-18:0, 2-16:1) → cardiolipin (1-16:1, 2-16:1, 3-16:1, 4-16:1) + 1-acylglycerophosphocholine (18:0) | mitochondrial membrane | 2.3.1.23 | A0A0A8L2M8_9SACH | -
MLCL (1-16:1, 2-16:1, 4-16:1):PC (1-18:0, 2-16:1) acyltransferase, mitochondrial membrane (reversible) | cardiolipin (1-16:1, 2-16:1, 3-16:1, 4-16:1) + 1-acylglycerophosphocholine (18:0) → monolysocardiolipin (1-16:1, 2-16:1, 4-16:1) + phosphatidylcholine (1-18:0, 2-16:1) | mitochondrial membrane | 2.3.1.23 | A0A0A8L2M8_9SACH | -
MLCL (1-16:1, 2-16:1, 4-16:1):PC (1-18:1, 2-16:1) acyltransferase, mitochondrial membrane | monolysocardiolipin (1-16:1, 2-16:1, 4-16:1) + phosphatidylcholine (1-18:1, 2-16:1) → cardiolipin (1-16:1, 2-16:1, 3-16:1, 4-16:1) + 1-acylglycerophosphocholine (18:1) | mitochondrial membrane | 2.3.1.23 | A0A0A8L2M8_9SACH | -
MLCL (1-16:1, 2-16:1, 4-16:1):PC (1-18:1, 2-16:1) acyltransferase, mitochondrial membrane (reversible) | cardiolipin (1-16:1, 2-16:1, 3-16:1, 4-16:1) + 1-acylglycerophosphocholine (18:1) → monolysocardiolipin (1-16:1, 2-16:1, 4-16:1) + phosphatidylcholine (1-18:1, 2-16:1) | mitochondrial membrane | 2.3.1.23 | A0A0A8L2M8_9SACH | -
MLCL (1-16:1, 2-16:1, 4-16:1):PC (1-16:0, 2-18:1) acyltransferase, mitochondrial membrane | monolysocardiolipin (1-16:1, 2-16:1, 4-16:1) + phosphatidylcholine (1-16:0, 2-18:1) → cardiolipin (1-16:1, 2-16:1, 3-18:1, 4-16:1) + 1-acylglycerophosphocholine (16:0) | mitochondrial membrane | 2.3.1.23 | A0A0A8L2M8_9SACH | -
MLCL (2-16:1, 3-18:1, 4-16:1):PC (1-16:0, 2-16:1) acyltransferase, mitochondrial membrane (reversible) | cardiolipin (1-16:1, 2-16:1, 3-18:1, 4-16:1) + 1-acylglycerophosphocholine (16:0) → monolysocardiolipin (2-16:1, 3-18:1, 4-16:1) + phosphatidylcholine (1-16:0, 2-16:1) | mitochondrial membrane | 2.3.1.23 | A0A0A8L2M8_9SACH | -
MLCL (2-16:1, 3-18:1, 4-16:1):PC (1-16:0, 2-16:1) acyltransferase, mitochondrial membrane | monolysocardiolipin (2-16:1, 3-18:1, 4-16:1) + phosphatidylcholine (1-16:0, 2-16:1) → cardiolipin (1-16:1, 2-16:1, 3-18:1, 4-16:1) + 1-acylglycerophosphocholine (16:0) | mitochondrial membrane | 2.3.1.23 | A0A0A8L2M8_9SACH | -
MLCL (2-16:1, 3-18:1, 4-16:1):PC (1-16:1, 2-16:1) acyltransferase, mitochondrial membrane (reversible) | cardiolipin (1-16:1, 2-16:1, 3-18:1, 4-16:1) + 1-acylglycerophosphocholine (16:1) → monolysocardiolipin (2-16:1, 3-18:1, 4-16:1) + phosphatidylcholine (1-16:1, 2-16:1) | mitochondrial membrane | 2.3.1.23 | A0A0A8L2M8_9SACH | -
MLCL (2-16:1, 3-18:1, 4-16:1):PC (1-16:1, 2-16:1) acyltransferase, mitochondrial membrane | monolysocardiolipin (2-16:1, 3-18:1, 4-16:1) + phosphatidylcholine (1-16:1, 2-16:1) → cardiolipin (1-16:1, 2-16:1, 3-18:1, 4-16:1) + 1-acylglycerophosphocholine (16:1) | mitochondrial membrane | 2.3.1.23 | A0A0A8L2M8_9SACH | -
MLCL (2-16:1, 3-18:1, 4-16:1):PC (1-18:0, 2-16:1) acyltransferase, mitochondrial membrane (reversible) | cardiolipin (1-16:1, 2-16:1, 3-18:1, 4-16:1) + 1-acylglycerophosphocholine (18:0) → monolysocardiolipin (2-16:1, 3-18:1, 4-16:1) + phosphatidylcholine (1-18:0, 2-16:1) | mitochondrial membrane | 2.3.1.23 | A0A0A8L2M8_9SACH | -
MLCL (2-16:1, 3-18:1, 4-16:1):PC (1-18:0, 2-16:1) acyltransferase, mitochondrial membrane | monolysocardiolipin (2-16:1, 3-18:1, 4-16:1) + phosphatidylcholine (1-18:0, 2-16:1) → cardiolipin (1-16:1, 2-16:1, 3-18:1, 4-16:1) + 1-acylglycerophosphocholine (18:0) | mitochondrial membrane | 2.3.1.23 | A0A0A8L2M8_9SACH | -
MLCL (2-16:1, 3-18:1, 4-16:1):PC (1-18:1, 2-16:1) acyltransferase, mitochondrial membrane (reversible) | cardiolipin (1-16:1, 2-16:1, 3-18:1, 4-16:1) + 1-acylglycerophosphocholine (18:1) → monolysocardiolipin (2-16:1, 3-18:1, 4-16:1) + phosphatidylcholine (1-18:1, 2-16:1) | mitochondrial membrane | 2.3.1.23 | A0A0A8L2M8_9SACH | -
MLCL (2-16:1, 3-18:1, 4-16:1):PC (1-18:1, 2-16:1) acyltransferase, mitochondrial membrane | monolysocardiolipin (2-16:1, 3-18:1, 4-16:1) + phosphatidylcholine (1-18:1, 2-16:1) → cardiolipin (1-16:1, 2-16:1, 3-18:1, 4-16:1) + 1-acylglycerophosphocholine (18:1) | mitochondrial membrane | 2.3.1.23 | A0A0A8L2M8_9SACH | -
MLCL (1-16:1, 2-16:1, 4-16:1):PC (1-16:0, 2-18:1) acyltransferase, mitochondrial membrane (reversible) | cardiolipin (1-16:1, 2-16:1, 3-18:1, 4-16:1) + 1-acylglycerophosphocholine (16:0) → monolysocardiolipin (1-16:1, 2-16:1, 4-16:1) + phosphatidylcholine (1-16:0, 2-18:1) | mitochondrial membrane | 2.3.1.23 | A0A0A8L2M8_9SACH | -
MLCL (1-16:1, 2-16:1, 4-16:1):PC (1-16:1, 2-18:1) acyltransferase, mitochondrial membrane | monolysocardiolipin (1-16:1, 2-16:1, 4-16:1) + phosphatidylcholine (1-16:1, 2-18:1) → cardiolipin (1-16:1, 2-16:1, 3-18:1, 4-16:1) + 1-acylglycerophosphocholine (16:1) | mitochondrial membrane | 2.3.1.23 | A0A0A8L2M8_9SACH | -
MLCL (1-16:1, 2-16:1, 4-16:1):PC (1-16:1, 2-18:1) acyltransferase, mitochondrial membrane (reversible) | cardiolipin (1-16:1, 2-16:1, 3-18:1, 4-16:1) + 1-acylglycerophosphocholine (16:1) → monolysocardiolipin (1-16:1, 2-16:1, 4-16:1) + phosphatidylcholine (1-16:1, 2-18:1) | mitochondrial membrane | 2.3.1.23 | A0A0A8L2M8_9SACH | -
MLCL (1-16:1, 2-16:1, 4-16:1):PC (1-18:0, 2-18:1) acyltransferase, mitochondrial membrane | monolysocardiolipin (1-16:1, 2-16:1, 4-16:1) + phosphatidylcholine (1-18:0, 2-18:1) → cardiolipin (1-16:1, 2-16:1, 3-18:1, 4-16:1) + 1-acylglycerophosphocholine (18:0) | mitochondrial membrane | 2.3.1.23 | A0A0A8L2M8_9SACH | -
MLCL (1-16:1, 2-16:1, 4-16:1):PC (1-18:0, 2-18:1) acyltransferase, mitochondrial membrane (reversible) | cardiolipin (1-16:1, 2-16:1, 3-18:1, 4-16:1) + 1-acylglycerophosphocholine (18:0) → monolysocardiolipin (1-16:1, 2-16:1, 4-16:1) + phosphatidylcholine (1-18:0, 2-18:1) | mitochondrial membrane | 2.3.1.23 | A0A0A8L2M8_9SACH | -
MLCL (1-16:1, 2-16:1, 4-16:1):PC (1-18:1, 2-18:1) acyltransferase, mitochondrial membrane | monolysocardiolipin (1-16:1, 2-16:1, 4-16:1) + phosphatidylcholine (1-18:1, 2-18:1) → cardiolipin (1-16:1, 2-16:1, 3-18:1, 4-16:1) + 1-acylglycerophosphocholine (18:1) | mitochondrial membrane | 2.3.1.23 | A0A0A8L2M8_9SACH | -
MLCL (1-16:1, 2-16:1, 4-16:1):PC (1-18:1, 2-18:1) acyltransferase, mitochondrial membrane (reversible) | cardiolipin (1-16:1, 2-16:1, 3-18:1, 4-16:1) + 1-acylglycerophosphocholine (18:1) → monolysocardiolipin (1-16:1, 2-16:1, 4-16:1) + phosphatidylcholine (1-18:1, 2-18:1) | mitochondrial membrane | 2.3.1.23 | A0A0A8L2M8_9SACH | -
MLCL (2-16:1, 3-16:0, 4-16:1):PC (1-18:1, 2-18:1) acyltransferase, mitochondrial membrane | monolysocardiolipin (2-16:1, 3-16:0, 4-16:1) + phosphatidylcholine (1-18:1, 2-18:1) → cardiolipin (1-18:1, 2-16:1, 3-16:0, 4-16:1) + 1-acylglycerophosphocholine (18:1) | mitochondrial membrane | 2.3.1.23 | A0A0A8L2M8_9SACH | -
CL (1-18:1, 2-16:1, 3-16:0, 4-16:1) phospholipase (3-position), mitochondrial membrane | H2O + cardiolipin (1-18:1, 2-16:1, 3-16:0, 4-16:1) → H+ + palmitate + monolysocardiolipin (1-18:1, 2-16:1, 4-16:1) | mitochondrial membrane | 3.5.1.- | A0A0A8LCN2_9SACH | -
MLCL (1-18:1, 2-16:1, 4-16:1):PC (1-16:0, 2-16:1) acyltransferase, mitochondrial membrane | monolysocardiolipin (1-18:1, 2-16:1, 4-16:1) + phosphatidylcholine (1-16:0, 2-16:1) → cardiolipin (1-18:1, 2-16:1, 3-16:1, 4-16:1) + 1-acylglycerophosphocholine (16:0) | mitochondrial membrane | 2.3.1.23 | A0A0A8L2M8_9SACH | -
MLCL (2-16:1, 3-16:1, 4-16:1):PC (1-16:0, 2-18:1) acyltransferase, mitochondrial membrane (reversible) | cardiolipin (1-18:1, 2-16:1, 3-16:1, 4-16:1) + 1-acylglycerophosphocholine (16:0) → monolysocardiolipin (2-16:1, 3-16:1, 4-16:1) + phosphatidylcholine (1-16:0, 2-18:1) | mitochondrial membrane | 2.3.1.23 | A0A0A8L2M8_9SACH | -
MLCL (2-16:1, 3-16:1, 4-16:1):PC (1-16:0, 2-18:1) acyltransferase, mitochondrial membrane | monolysocardiolipin (2-16:1, 3-16:1, 4-16:1) + phosphatidylcholine (1-16:0, 2-18:1) → cardiolipin (1-18:1, 2-16:1, 3-16:1, 4-16:1) + 1-acylglycerophosphocholine (16:0) | mitochondrial membrane | 2.3.1.23 | A0A0A8L2M8_9SACH | -
MLCL (2-16:1, 3-16:1, 4-16:1):PC (1-16:1, 2-18:1) acyltransferase, mitochondrial membrane (reversible) | cardiolipin (1-18:1, 2-16:1, 3-16:1, 4-16:1) + 1-acylglycerophosphocholine (16:1) → monolysocardiolipin (2-16:1, 3-16:1, 4-16:1) + phosphatidylcholine (1-16:1, 2-18:1) | mitochondrial membrane | 2.3.1.23 | A0A0A8L2M8_9SACH | -
MLCL (2-16:1, 3-16:1, 4-16:1):PC (1-16:1, 2-18:1) acyltransferase, mitochondrial membrane | monolysocardiolipin (2-16:1, 3-16:1, 4-16:1) + phosphatidylcholine (1-16:1, 2-18:1) → cardiolipin (1-18:1, 2-16:1, 3-16:1, 4-16:1) + 1-acylglycerophosphocholine (16:1) | mitochondrial membrane | 2.3.1.23 | A0A0A8L2M8_9SACH | -
MLCL (2-16:1, 3-16:1, 4-16:1):PC (1-18:0, 2-18:1) acyltransferase, mitochondrial membrane (reversible) | cardiolipin (1-18:1, 2-16:1, 3-16:1, 4-16:1) + 1-acylglycerophosphocholine (18:0) → monolysocardiolipin (2-16:1, 3-16:1, 4-16:1) + phosphatidylcholine (1-18:0, 2-18:1) | mitochondrial membrane | 2.3.1.23 | A0A0A8L2M8_9SACH | -
MLCL (2-16:1, 3-16:1, 4-16:1):PC (1-18:0, 2-18:1) acyltransferase, mitochondrial membrane | monolysocardiolipin (2-16:1, 3-16:1, 4-16:1) + phosphatidylcholine (1-18:0, 2-18:1) → cardiolipin (1-18:1, 2-16:1, 3-16:1, 4-16:1) + 1-acylglycerophosphocholine (18:0) | mitochondrial membrane | 2.3.1.23 | A0A0A8L2M8_9SACH | -
MLCL (2-16:1, 3-16:1, 4-16:1):PC (1-18:1, 2-18:1) acyltransferase, mitochondrial membrane (reversible) | cardiolipin (1-18:1, 2-16:1, 3-16:1, 4-16:1) + 1-acylglycerophosphocholine (18:1) → monolysocardiolipin (2-16:1, 3-16:1, 4-16:1) + phosphatidylcholine (1-18:1, 2-18:1) | mitochondrial membrane | 2.3.1.23 | A0A0A8L2M8_9SACH | -
MLCL (2-16:1, 3-16:1, 4-16:1):PC (1-18:1, 2-18:1) acyltransferase, mitochondrial membrane | monolysocardiolipin (2-16:1, 3-16:1, 4-16:1) + phosphatidylcholine (1-18:1, 2-18:1) → cardiolipin (1-18:1, 2-16:1, 3-16:1, 4-16:1) + 1-acylglycerophosphocholine (18:1) | mitochondrial membrane | 2.3.1.23 | A0A0A8L2M8_9SACH | -
MLCL (1-18:1, 2-16:1, 4-16:1):PC (1-16:0, 2-16:1) acyltransferase, mitochondrial membrane (reversible) | cardiolipin (1-18:1, 2-16:1, 3-16:1, 4-16:1) + 1-acylglycerophosphocholine (16:0) → monolysocardiolipin (1-18:1, 2-16:1, 4-16:1) + phosphatidylcholine (1-16:0, 2-16:1) | mitochondrial membrane | 2.3.1.23 | A0A0A8L2M8_9SACH | -
MLCL (1-18:1, 2-16:1, 4-16:1):PC (1-16:1, 2-16:1) acyltransferase, mitochondrial membrane | monolysocardiolipin (1-18:1, 2-16:1, 4-16:1) + phosphatidylcholine (1-16:1, 2-16:1) → cardiolipin (1-18:1, 2-16:1, 3-16:1, 4-16:1) + 1-acylglycerophosphocholine (16:1) | mitochondrial membrane | 2.3.1.23 | A0A0A8L2M8_9SACH | -
MLCL (1-18:1, 2-16:1, 4-16:1):PC (1-16:1, 2-16:1) acyltransferase, mitochondrial membrane (reversible) | cardiolipin (1-18:1, 2-16:1, 3-16:1, 4-16:1) + 1-acylglycerophosphocholine (16:1) → monolysocardiolipin (1-18:1, 2-16:1, 4-16:1) + phosphatidylcholine (1-16:1, 2-16:1) | mitochondrial membrane | 2.3.1.23 | A0A0A8L2M8_9SACH | -
MLCL (1-18:1, 2-16:1, 4-16:1):PC (1-18:0, 2-16:1) acyltransferase, mitochondrial membrane | monolysocardiolipin (1-18:1, 2-16:1, 4-16:1) + phosphatidylcholine (1-18:0, 2-16:1) → cardiolipin (1-18:1, 2-16:1, 3-16:1, 4-16:1) + 1-acylglycerophosphocholine (18:0) | mitochondrial membrane | 2.3.1.23 | A0A0A8L2M8_9SACH | -
MLCL (1-18:1, 2-16:1, 4-16:1):PC (1-18:0, 2-16:1) acyltransferase, mitochondrial membrane (reversible) | cardiolipin (1-18:1, 2-16:1, 3-16:1, 4-16:1) + 1-acylglycerophosphocholine (18:0) → monolysocardiolipin (1-18:1, 2-16:1, 4-16:1) + phosphatidylcholine (1-18:0, 2-16:1) | mitochondrial membrane | 2.3.1.23 | A0A0A8L2M8_9SACH | -
MLCL (1-18:1, 2-16:1, 4-16:1):PC (1-18:1, 2-16:1) acyltransferase, mitochondrial membrane | monolysocardiolipin (1-18:1, 2-16:1, 4-16:1) + phosphatidylcholine (1-18:1, 2-16:1) → cardiolipin (1-18:1, 2-16:1, 3-16:1, 4-16:1) + 1-acylglycerophosphocholine (18:1) | mitochondrial membrane | 2.3.1.23 | A0A0A8L2M8_9SACH | -
MLCL (1-18:1, 2-16:1, 4-16:1):PC (1-18:1, 2-16:1) acyltransferase, mitochondrial membrane (reversible) | cardiolipin (1-18:1, 2-16:1, 3-16:1, 4-16:1) + 1-acylglycerophosphocholine (18:1) → monolysocardiolipin (1-18:1, 2-16:1, 4-16:1) + phosphatidylcholine (1-18:1, 2-16:1) | mitochondrial membrane | 2.3.1.23 | A0A0A8L2M8_9SACH | -
MLCL (1-18:1, 2-16:1, 4-16:1):PC (1-16:0, 2-18:1) acyltransferase, mitochondrial membrane | monolysocardiolipin (1-18:1, 2-16:1, 4-16:1) + phosphatidylcholine (1-16:0, 2-18:1) → cardiolipin (1-18:1, 2-16:1, 3-18:1, 4-16:1) + 1-acylglycerophosphocholine (16:0) | mitochondrial membrane | 2.3.1.23 | A0A0A8L2M8_9SACH | -

Subsystem: Glycerophospholipid metabolism